Methane metabolism in Brachyspira pilosicoli B2904
Subsystem of Path2Models BMID000000142415, a genome-scale metabolic model of Brachyspira pilosicoli B2904. It holds 20 reactions and 17 genes.
The model assigns no subsystems; reactions are grouped by the KEGG pathway of their KEGG reaction, so a group may be only a fragment of its pathway. Arrows are two-way because the pipeline did not curate directions.

reaction | equation | compartment | EC | gene rule | PMID
D-fructose-1,6-bisphosphate D-glyceraldehyde-3-phosphate-lyase (glycerone-phosphate-forming) | D-fructofuranose 1,6-bisphosphate(4-) ⇌ D-glyceraldehyde 3-phosphate + glycerone phosphate | intracellular | 4.1.2.13 | B2904_orf2361 or B2904_orf262 | -
ATP:D-fructose-6-phosphate 1-phosphotransferase | H(+) + D-fructofuranose 1,6-bisphosphate(4-) + ADP ⇌ ATP + beta-D-fructofuranose 6-phosphate(2-) | intracellular | 2.7.1.11 | B2904_orf467 or B2904_orf497 | -
D-Fructose-1,6-bisphosphate 1-phosphohydrolase | H2O + D-fructofuranose 1,6-bisphosphate(4-) ⇌ beta-D-fructofuranose 6-phosphate(2-) + phosphate | intracellular | 3.1.3.11 | B2904_orf497 or B2904_orf467 | -
3-Phospho-D-glycerate:NAD+ 2-oxidoreductase | H(+) + NADH(2-) + 3-phospho-hydroxypyruvate ⇌ 3-phospho-D-glycerate + NAD(+) | intracellular | 1.1.1.95 | B2904_orf1682 | -
2-Phospho-D-glycerate 2,3-phosphomutase | 3-phospho-D-glycerate ⇌ 2-phospho-D-glycerate | intracellular | 5.4.2.1, 5.4.2.4 | B2904_orf376 | -
2-phospho-D-glycerate hydro-lyase (phosphoenolpyruvate-forming) | H2O + phosphoenolpyruvate ⇌ 2-phospho-D-glycerate | intracellular | 4.2.1.11 | B2904_orf2242 | -
methanol:NAD+ oxidoreductase | H(+) + NADH(2-) + formaldehyde ⇌ methanol + NAD(+) | intracellular | 1.1.1.244 | B2904_orf1588 | -
Methanol:oxygen oxidereductase | hydrogen peroxide + formaldehyde ⇌ methanol + dioxygen | intracellular | 1.1.3.13 | B2904_orf1588 | -
methanol:ferricytochrome-c oxidoreductase | 2 H(+) + 2 ferrocytochrome c + formaldehyde ⇌ methanol + 2 ferricytochrome c | intracellular | 1.1.2.7 | B2904_orf1588 | -
O-phospho-L-serine phosphohydrolase | H2O + O-phospho-L-serine ⇌ L-serine + phosphate | intracellular | 3.1.3.2, 3.1.3.26, 3.1.3.3, 3.1.3.8 | B2904_orf1683 | -
5,10-Methylenetetrahydrofolate:glycine hydroxymethyltransferase | (6R)-5,10-methylenetetrahydrofolate + H2O + glycine ⇌ L-serine + (6S)-5,6,7,8-tetrahydrofolate | intracellular | 2.1.2.1 | B2904_orf2450 | -
5,10-methylenetetrahydromethanopterin:glycine hydroxymethyltransferase | H2O + glycine + 5,10-methylenetetrahydromethanopterin(3-) ⇌ L-serine + 5,6,7,8-tetrahydromethanopterin(3-) | intracellular | 2.1.2.-, 2.1.2.1 | B2904_orf2450 | -
carbon monoxide dehydrogenase/acetyl-CoA synthase (CODH/ACS) | H(+) + acetyl-CoA(4-) + 5,6,7,8-tetrahydromethanopterin(3-) ⇌ CoA + 5-methyl-5,6,7,8-tetrahydromethanopterin + carbon monoxide(1+) | intracellular | 1.2.7.4, 1.2.99.2, 2.1.1.245, 2.3.1.-, 2.3.1.169 | B2904_orf2098 | -
carbon-monoxide,water:ferredoxin oxidoreductase | CO(2) + reduced ferredoxin ⇌ oxidized ferredoxin + H2O + carbon monoxide(1+) | intracellular | 1.2.7.4 | B2904_orf2098 | -
pyruvate:ferredoxin 2-oxidoreductase (CoA-acetylating) | H(+) + CO(2) + reduced ferredoxin + acetyl-CoA(4-) ⇌ CoA + oxidized ferredoxin + pyruvate | intracellular | 1.2.7.-, 1.2.7.1 | B2904_orf428 or B2904_orf429 | -
ATP:pyruvate,water phosphotransferase | H2O + pyruvate + ATP ⇌ 2 H(+) + AMP + phosphoenolpyruvate + phosphate | intracellular | 2.7.9.2 | B2904_orf837 | -
phosphate:oxaloacetate carboxy-lyase (adding phosphate;phosphoenolpyruvate-forming) | H(+) + oxaloacetate + phosphate ⇌ CO(2) + H2O + phosphoenolpyruvate | intracellular | 4.1.1.31 | B2904_orf1815 | -
L-Serine:glyoxylate aminotransferase | L-serine + glyoxylate ⇌ glycine + 3-hydroxypyruvate | intracellular | 2.6.1.45 | B2904_orf2450 | -
acetyl-CoA:phosphate acetyltransferase | CoA + acetyl phosphate(2-) ⇌ acetyl-CoA(4-) + phosphate | intracellular | 2.3.1.8 | B2904_orf1092 | -
ATP:acetate phosphotransferase | acetyl phosphate(2-) + ADP ⇌ acetate + ATP | intracellular | 2.7.2.1, 2.7.2.15 | B2904_orf1365 | -